One subsystem of The Consensus Genome-Scale Metabolic Model of Yeast (hongzhonglu/digital_cell_course), a genome-scale metabolic model of Saccharomyces cerevisiae S288C: 40 reactions.

- ceramide-2' (C24) [endoplasmic reticulum] ⇌ ceramide-2' (C24) [Golgi]. ceramide-2' (sphinganine:n-C24:0OH) transport, no gene assigned. PMID 12484746.
- ceramide-2' (C26) [endoplasmic reticulum] ⇌ ceramide-2' (C26) [Golgi]. ceramide-2' (sphinganine:n-C26:0OH) transport, no gene assigned. PMID 12484746.
- ceramide-3 (C24) [endoplasmic reticulum] ⇌ ceramide-3 (C24) [Golgi]. ceramide-3 (Phytosphingosine:n-C24:0OH) transport, no gene assigned. PMID 12484746.
- ceramide-3 (C26) [endoplasmic reticulum] ⇌ ceramide-3 (C26) [Golgi]. ceramide-3 (Phytosphingosine:n-C26:0OH) transport, no gene assigned. PMID 12484746.
- ceramide-1 (C24) [Golgi] ⇌ ceramide-1 (C24) [endoplasmic reticulum]. ceramide transport, no gene assigned. MetaNetX MNXR137412.
- ceramide-2 (C24) [Golgi] ⇌ ceramide-2 (C24) [endoplasmic reticulum]. ceramide transport, no gene assigned. MetaNetX MNXR137414.
- ceramide-4 (C24) [Golgi] ⇌ ceramide-4 (C24) [endoplasmic reticulum]. ceramide transport, no gene assigned.
- ceramide-1 (C26) [Golgi] ⇌ ceramide-1 (C26) [endoplasmic reticulum]. ceramide transport, no gene assigned. MetaNetX MNXR137413.
- ceramide-2 (C26) [Golgi] ⇌ ceramide-2 (C26) [endoplasmic reticulum]. ceramide transport, no gene assigned. MetaNetX MNXR137415.
- ceramide-4 (C26) [Golgi] ⇌ ceramide-4 (C26) [endoplasmic reticulum]. ceramide transport, no gene assigned.
- inositol-P-ceramide A (C24) [Golgi] ⇌ inositol-P-ceramide A (C24) [endoplasmic reticulum]. IPC transport, no gene assigned.
- inositol-P-ceramide B (C24) [Golgi] ⇌ inositol-P-ceramide B (C24) [endoplasmic reticulum]. IPC transport, no gene assigned.
- inositol-P-ceramide B' (C24) [Golgi] ⇌ inositol-P-ceramide B' (C24) [endoplasmic reticulum]. IPC transport, no gene assigned.
- inositol-P-ceramide C (C24) [Golgi] ⇌ inositol-P-ceramide C (C24) [endoplasmic reticulum]. IPC transport, no gene assigned.
- inositol-P-ceramide D (C24) [Golgi] ⇌ inositol-P-ceramide D (C24) [endoplasmic reticulum]. IPC transport, no gene assigned.
- inositol-P-ceramide A (C26) [Golgi] ⇌ inositol-P-ceramide A (C26) [endoplasmic reticulum]. IPC transport, no gene assigned.
- inositol-P-ceramide B (C26) [Golgi] ⇌ inositol-P-ceramide B (C26) [endoplasmic reticulum]. IPC transport, no gene assigned.
- inositol-P-ceramide B' (C26) [Golgi] ⇌ inositol-P-ceramide B' (C26) [endoplasmic reticulum]. IPC transport, no gene assigned.
- inositol-P-ceramide C (C26) [Golgi] ⇌ inositol-P-ceramide C (C26) [endoplasmic reticulum]. IPC transport, no gene assigned.
- inositol-P-ceramide D (C26) [Golgi] ⇌ inositol-P-ceramide D (C26) [endoplasmic reticulum]. IPC transport, no gene assigned.
- inositol phosphomannosylinositol phosphoceramide A (C24) [Golgi] ⇌ inositol phosphomannosylinositol phosphoceramide A (C24) [endoplasmic reticulum]. M(IP)2C transport, no gene assigned.
- inositol phosphomannosylinositol phosphoceramide B (C24) [Golgi] ⇌ inositol phosphomannosylinositol phosphoceramide B (C24) [endoplasmic reticulum]. M(IP)2C transport, no gene assigned.
- inositol phosphomannosylinositol phosphoceramide B' (C24) [Golgi] ⇌ inositol phosphomannosylinositol phosphoceramide B' (C24) [endoplasmic reticulum]. M(IP)2C transport, no gene assigned.
- inositol phosphomannosylinositol phosphoceramide C (C24) [Golgi] ⇌ inositol phosphomannosylinositol phosphoceramide C (C24) [endoplasmic reticulum]. M(IP)2C transport, no gene assigned.
- inositol phosphomannosylinositol phosphoceramide D (C24) [Golgi] ⇌ inositol phosphomannosylinositol phosphoceramide D (C24) [endoplasmic reticulum]. M(IP)2C transport, no gene assigned.
- inositol phosphomannosylinositol phosphoceramide A (C26) [Golgi] ⇌ inositol phosphomannosylinositol phosphoceramide A (C26) [endoplasmic reticulum]. M(IP)2C transport, no gene assigned.
- inositol phosphomannosylinositol phosphoceramide B (C26) [Golgi] ⇌ inositol phosphomannosylinositol phosphoceramide B (C26) [endoplasmic reticulum]. M(IP)2C transport, no gene assigned.
- inositol phosphomannosylinositol phosphoceramide B' (C26) [Golgi] ⇌ inositol phosphomannosylinositol phosphoceramide B' (C26) [endoplasmic reticulum]. M(IP)2C transport, no gene assigned.
- inositol phosphomannosylinositol phosphoceramide C (C26) [Golgi] ⇌ inositol phosphomannosylinositol phosphoceramide C (C26) [endoplasmic reticulum]. M(IP)2C transport, no gene assigned.
- inositol phosphomannosylinositol phosphoceramide D (C26) [Golgi] ⇌ inositol phosphomannosylinositol phosphoceramide D (C26) [endoplasmic reticulum]. M(IP)2C transport, no gene assigned.
- mannosylinositol phosphorylceramide A (C24) [Golgi] ⇌ mannosylinositol phosphorylceramide A (C24) [endoplasmic reticulum]. MIPC transport, no gene assigned.
- mannosylinositol phosphorylceramide B (C24) [Golgi] ⇌ mannosylinositol phosphorylceramide B (C24) [endoplasmic reticulum]. MIPC transport, no gene assigned.
- mannosylinositol phosphorylceramide B' (C24) [Golgi] ⇌ mannosylinositol phosphorylceramide B' (C24) [endoplasmic reticulum]. MIPC transport, no gene assigned.
- mannosylinositol phosphorylceramide C (C24) [Golgi] ⇌ mannosylinositol phosphorylceramide C (C24) [endoplasmic reticulum]. MIPC transport, no gene assigned.
- mannosylinositol phosphorylceramide D (C24) [Golgi] ⇌ mannosylinositol phosphorylceramide D (C24) [endoplasmic reticulum]. MIPC transport, no gene assigned.
- mannosylinositol phosphorylceramide A (C26) [Golgi] ⇌ mannosylinositol phosphorylceramide A (C26) [endoplasmic reticulum]. MIPC transport, no gene assigned.
- mannosylinositol phosphorylceramide B (C26) [Golgi] ⇌ mannosylinositol phosphorylceramide B (C26) [endoplasmic reticulum]. MIPC transport, no gene assigned.
- mannosylinositol phosphorylceramide B' (C26) [Golgi] ⇌ mannosylinositol phosphorylceramide B' (C26) [endoplasmic reticulum]. MIPC transport, no gene assigned.
- mannosylinositol phosphorylceramide C (C26) [Golgi] ⇌ mannosylinositol phosphorylceramide C (C26) [endoplasmic reticulum]. MIPC transport, no gene assigned.
- mannosylinositol phosphorylceramide D (C26) [Golgi] ⇌ mannosylinositol phosphorylceramide D (C26) [endoplasmic reticulum]. MIPC transport, no gene assigned.

Subsystem: Transport [er, g]